A KEGG organism pathway
Organism: Methylophilus sp. DW102 (Prokaryotes > Bacteria > Betaproteobacteria > Methylophilus)
Projected from a reference pathway through KEGG orthologs, so not all of it need apply to this organism.
Only part of this genome's gene assignments is listed here.

[Reaction sequence 1 (genes listed for only part of it)]
(1) Acetyl-CoA => Pyruvate. Reaction R01196 or R10866.
(2) Pyruvate => Phosphoenolpyruvate. Reaction R00199 or R00206.
(3) Phosphoenolpyruvate => Oxaloacetate. Orthophosphate + Oxaloacetate <=> H2O + Phosphoenolpyruvate + CO2 (R00345, EC 4.1.1.31). Catalysed by phosphoenolpyruvate carboxylase: ppc (MTDW_20250).
* Alternative to steps 2-3: Pyruvate => Oxaloacetate. ATP + Pyruvate + HCO3- <=> ADP + Orthophosphate + Oxaloacetate (R00344, EC 6.4.1.1). Catalysed by pyruvate carboxylase subunit A: MTDW_15310; pyruvate carboxylase subunit B: oadA (MTDW_15320).
(4) Oxaloacetate => (S)-Malate. Reaction R00342.
(5) (S)-Malate <=> Fumarate. (S)-Malate <=> Fumarate + H2O (R01082, EC 4.2.1.2). Catalysed by fumarate hydratase, class I: MTDW_11290.
(6) Fumarate <=> Succinate. Quinone + Succinate <=> Hydroquinone + Fumarate (R02164, EC 1.3.5.1). Catalysed by succinate dehydrogenase flavoprotein subunit: sdhA (MTDW_11230); succinate dehydrogenase iron-sulfur subunit: MTDW_11240; succinate dehydrogenase cytochrome b subunit: sdhC (MTDW_11210); succinate dehydrogenase membrane anchor subunit: sdhD (MTDW_11220).
(7) Succinate => Succinyl-CoA. ATP + Succinate + CoA <=> ADP + Orthophosphate + Succinyl-CoA (R00405, EC 6.2.1.5). Catalysed by succinyl-CoA synthetase alpha subunit: sucD (MTDW_20090); succinyl-CoA synthetase beta subunit: sucC (MTDW_20080).
(8) Succinyl-CoA => 2-Oxoglutarate. Reaction R01197.
(9) 2-Oxoglutarate => Isocitrate. Isocitrate + NADP+ <=> 2-Oxoglutarate + CO2 + NADPH + H+ (R00267, EC 1.1.1.42). Catalysed by isocitrate dehydrogenase: icd (MTDW_09230).
(10) Isocitrate => cis-Aconitate. Isocitrate <=> cis-Aconitate + H2O (R01900, EC 4.2.1.3). Catalysed by aconitate hydratase 2 / 2-methylisocitrate dehydratase: acnB (MTDW_11310).
(11) cis-Aconitate => Citrate. Citrate <=> cis-Aconitate + H2O (R01325, EC 4.2.1.3). Catalysed by aconitate hydratase 2 / 2-methylisocitrate dehydratase: acnB.
(12) Citrate => (3S)-Citryl-CoA. Reaction R01322.
(13) (3S)-Citryl-CoA => Oxaloacetate + Acetyl-CoA. Reaction R00354.

[Further reactions]
* Acetyl-CoA => Malonyl-CoA. ATP + Acetyl-CoA + HCO3- <=> ADP + Orthophosphate + Malonyl-CoA (R00742, EC 6.4.1.2). Catalysed by acetyl-CoA carboxylase, biotin carboxylase subunit: accC (MTDW_00960); acetyl-CoA carboxylase carboxyl transferase subunit beta: accD (MTDW_13430); acetyl-CoA carboxylase biotin carboxyl carrier protein: accB (MTDW_00950).
* L-erythro-3-Methylmalyl-CoA => 2-Methylfumaryl-CoA. L-erythro-3-Methylmalyl-CoA <=> 2-Methylfumaryl-CoA + H2O (R05076, EC 4.2.1.148). Catalysed by 2-methylfumaryl-CoA hydratase: MTDW_11170.
* Formate + Tetrahydrofolate => 10-Formyltetrahydrofolate. Tetrahydrofolate + Formate + ATP <=> ADP + Orthophosphate + 10-Formyltetrahydrofolate (R00943, EC 6.3.4.3). Catalysed by formate--tetrahydrofolate ligase: MTDW_17640.
* 10-Formyltetrahydrofolate => 5,10-Methenyltetrahydrofolate. 5,10-Methenyltetrahydrofolate + H2O <=> 10-Formyltetrahydrofolate + H+ (R01655, EC 3.5.4.9). Catalysed by methylenetetrahydrofolate dehydrogenase (NADP+) / methenyltetrahydrofolate cyclohydrolase: folD (MTDW_27000).
* 5,10-Methenyltetrahydrofolate => 5,10-Methylenetetrahydrofolate. 5,10-Methylenetetrahydrofolate + NADP+ <=> 5,10-Methenyltetrahydrofolate + NADPH (R01220, EC 1.5.1.5). Catalysed by methylenetetrahydrofolate dehydrogenase (NADP+) / methenyltetrahydrofolate cyclohydrolase: folD.
* 5,10-Methylenetetrahydrofolate => 5-Methyltetrahydrofolate. 5-Methyltetrahydrofolate + NAD+ <=> 5,10-Methylenetetrahydrofolate + NADH + H+ (R07168, EC 1.5.1.54). Catalysed by methylenetetrahydrofolate reductase (NADH): metF (MTDW_24960).
* Acetate => Acetyl-CoA. ATP + Acetate + CoA <=> AMP + Diphosphate + Acetyl-CoA (R00235, EC 6.2.1.1). Catalysed by acetyl-CoA synthetase: acs (MTDW_17940).

Name of this pathway: Carbon fixation pathways in prokaryotes - Methylophilus sp. DW102
KEGG pathway medz00720
Class: Metabolism > Energy metabolism
